One subsystem of YL58 (AGStecher/OMM12-Resource), a genome-scale metabolic model of Blautia producta: 4 reactions and 3 genes.

1. 10-Formyltetrahydrofolate:L-glutamate ligase (ADP-forming), EC 6.3.2.12
   ATP + L-Glutamate + 10-Formyltetrahydrofolate -> Phosphate + H+ + ADP + 10-Formyl-THF-L-glutamate  (cytosol)
   Genes: QQQ94485_1 or QQQ94689_1
   MetaNetX MNXR107108

2. 2-amino-4-hydroxy-6-hydroxymethyl-7,8-dihydropteridine:4-aminobenzoate 2-amino-4-hydroxydihydropteridine-6-methenyltransferase, EC 2.5.1.15
   ABEE + 6-hydroxymethyl dihydropterin -> H2O + Dihydropteroate  (cytosol)
   Genes: QQQ94483_1
   MetaNetX MNXR107926

3. 7,8-dihydropteroate:L-glutamate ligase (ADP-forming), EC 6.3.2.12
   ATP + L-Glutamate + Dihydropteroate -> Phosphate + H+ + ADP + Dihydrofolate  (cytosol)
   Genes: QQQ94485_1 or QQQ94689_1
   MetaNetX MNXR97403

4. 2-amino-4-hydroxy-6-hydroxymethyl-7,8-dihydropteridine-diphosphate:4-aminobenzoate 2-amino-4-hydroxydihydropteridine-6-methenyltransferase, EC 2.5.1.15
   ABEE + 2-Amino-4-hydroxy-6-hydroxymethyl-7-8-dihydropteridinediphosphate -> PPi + H+ + Dihydropteroate  (cytosol)
   Genes: QQQ94483_1
   MetaNetX MNXR97439

Genes: QQQ94485_1, QQQ94689_1, QQQ94483_1

Subsystem: tetrahydrofolate biosynthesis II